Carbon fixation in photosynthetic organisms in an organism or community that the file does not name
Subsystem of FNEF8-bin_25_2_model_KBase_model (celawson87/reverseEcology), a genome-scale metabolic model of an organism or community that the file does not name. It holds 4 reactions and 5 genes.
The model file names no subsystems; reactions are grouped by the subsystem or pathway that their identifiers have in BiGG, VMH, KEGG or MetaCyc, so a group may be only a fragment of its pathway.

- ATP + D-Ribulose5-phosphate ⇌ ADP + H+ + D-Ribulose 1,5-bisphosphate in the cytosol_0. ATP:D-ribulose-5-phosphate 1-phosphotransferase (EC 2.7.1.19), encoded by FNEF8-bin_25_2.CDS.9065.
- Sedoheptulose 1,7-bisphosphate ⇌ Glycerone-phosphate + D-Erythrose4-phosphate in the cytosol_0. Sedoheptulose 1,7-bisphosphate D-glyceraldehyde-3-phosphate-lyase (EC 4.1.2.-, 4.1.2.13), encoded by FNEF8-bin_25_2.CDS.7496.
- D-fructose-6-phosphate + Glyceraldehyde3-phosphate ⇌ D-Xylulose5-phosphate + D-Erythrose4-phosphate in the cytosol_0. D Fructose 6 phosphate D glyceraldehyde 3 phosphate glycolaldehyde transferase (EC 2.2.1.1), encoded by ((FNEF8-bin_25_2.CDS.7100)) or ((FNEF8-bin_25_2.CDS.7101)).
- H2O + Sedoheptulose 1,7-bisphosphate → Phosphate + Sedoheptulose7-phosphate in the cytosol_0. Sedoheptulose 1,7-bisphosphate 1-phosphohydrolase (EC 3.1.3.11, 3.1.3.37), encoded by FNEF8-bin_25_2.CDS.5510.